One subsystem of AGORA2 Staphylococcus pseudintermedius HKU10 03, a genome-scale metabolic model of Staphylococcus pseudintermedius HKU10 03, version 2.01: 16 reactions and 24 genes.

- 5-amino-1-(5-phospho-D-ribosyl)imidazole + H2O => 4-Amino-5-hydroxymethyl-2-methylpyrimidine + glycolaldehyde + 0.5 O2 + phosphate in the cytosol. 4-amino-5-hydroxymethyl-2-methylpyrimidine synthetase, encoded by SPSINT_RS11380.
- 4-Amino-5-hydroxymethyl-2-methylpyrimidine + ATP => 4-Amino-2-methyl-5-phosphomethylpyrimidine + ADP + H+ in the cytosol. hydroxymethylpyrimidine kinase (ATP) (EC 2.7.1.49), encoded by SPSINT_RS08995.
- 4-Amino-2-methyl-5-phosphomethylpyrimidine + ATP => 2-Methyl-4-amino-5-hydroxymethylpyrimidine diphosphate + ADP in the cytosol. phosphomethylpyrimidine kinase (EC 2.7.4.7), encoded by 937773.3.1755_18.peg.
- 2-Methyl-4-amino-5-hydroxymethylpyrimidine diphosphate + 4-Methyl-5-(2-phosphoethyl)-thiazole + H+ => Diphosphate + Thiamin monophosphate in the cytosol. thiamine-phosphate diphosphorylase (EC 2.5.1.3), encoded by SPSINT_RS08985.
- 2-Methyl-4-amino-5-hydroxymethylpyrimidine diphosphate + 4-Methyl-5-[2-(phosphonooxy)ethyl]-1,3-thiazole-2-carboxylate + 2 H+ <=> CO2 + Diphosphate + Thiamin monophosphate in the cytosol. Thiamine-phosphate diphosphorylase, encoded by 937773.3.1753_5.peg.
- 5-amino-1-(5-phospho-D-ribosyl)imidazole + H2O + NAD+ => 4-Amino-2-methyl-5-phosphomethylpyrimidine + 2 Formate + 3 H+ + NADH in the cytosol. 4-amino-2-methyl-5-phosphomethylpyrimidine synthetase, no gene assigned.
- 5-amino-1-(5-phospho-D-ribosyl)imidazole + S-Adenosyl-L-methionine => 4-Amino-2-methyl-5-phosphomethylpyrimidine + carbon monoxide + 5-Deoxyadenosine + Formate + 2 H+ + L-methionine in the cytosol. 4-amino-2-methyl-5-phosphomethylpyrimidine synthetase, encoded by 937773.3.2243_16.peg.
- Glycine + O2 => Hydrogen peroxide + Iminoglycine in the cytosol. Glycine oxidase (EC 1.4.3.19), encoded by 937773.3.54.peg.
- 1-deoxy-D-xylulose 5-phosphate + Iminoglycine + Thiocarboxy-[ThiS protein] <=> 2-[(2R,5Z)-2-Carboxy-4-methylthiazol-5(2H)-ylidene]ethyl phosphate + 2 H2O + H+ + [ThiS protein] in the cytosol. Thiazole synthase, encoded by 937773.3.376.peg.
- Glycine + H2O + O2 => glyoxylate + Hydrogen peroxide + Ammonium in the cytosol. Glycine oxidase (EC 1.4.3.19, 1.4.3.3), encoded by SPSINT_RS00260 or WP_015728532.1.
- Adenylyl-[ThiS protein] + S-sulfanylcysteine-[IscS protein] + NADPH <=> AMP + HS-[IscS protein] + NADP+ + Thiocarboxy-[ThiS protein] in the cytosol. tRNA uracil 4-sulfurtransferase, encoded by 937773.3.1472_21.peg.
- ATP + L-cysteine + 1-deoxy-D-xylulose 5-phosphate + L-tyrosine => 4-Hydroxy-benzyl alcohol + 4-Methyl-5-(2-phosphoethyl)-thiazole + L-alanine + AMP + CO2 + H2O + H+ + Diphosphate in the cytosol. thiazole phosphate synthesis, encoded by unknown genes and (P3U61_RS09185 [WP_014614445.1] or P3U61_RS05700 [WP_014613738.1] or SPSINT_RS07415 or SPSINT_RS06995) and unknown genes and (SPSINT_RS01985 or SPSINT_RS01980).
- ATP + Thiamin => AMP + H+ + Thiamine diphosphate in the cytosol. Thiamin Pyrophosphokinase (Ec 2.7.6.2), encoded by SPSINT_RS04740.
- H2O + Thiamine diphosphate => H+ + phosphate + Thiamin monophosphate in the cytosol. Thiamin Pyrophosphatase (EC 3.6.1.-, 3.6.1.15), encoded by WP_014614198.1.
- H2O + Thiamin => 4-Amino-5-hydroxymethyl-2-methylpyrimidine + 4-Methyl-5-(2-hydroxyethyl)-thiazole + H+ in the cytosol. thiaminase (EC 3.5.99.2), encoded by SPSINT_RS09000 or (WP_015728634.1 or SPSINT_RS01325).
- 4-Methyl-5-(2-hydroxyethyl)-thiazole + ATP => 4-Methyl-5-(2-phosphoethyl)-thiazole + ADP + H+ in the cytosol. hydroxyethylthiazole kinase (EC 2.7.1.50), encoded by SPSINT_RS08990 or thiM [WP_014613358.1].

Genes: SPSINT_RS11380, 937773.3.2243_16.peg, 937773.3.376.peg, 937773.3.54.peg, SPSINT_RS00260, WP_015728532.1, SPSINT_RS08990, thiM, SPSINT_RS08995, 937773.3.1755_18.peg, WP_014614198.1, 937773.3.1472_21.peg, P3U61_RS09185, P3U61_RS05700, SPSINT_RS07415, SPSINT_RS06995, SPSINT_RS01985, SPSINT_RS01980, SPSINT_RS04740, SPSINT_RS09000, WP_015728634.1, SPSINT_RS01325, SPSINT_RS08985, 937773.3.1753_5.peg

Subsystem: Thiamine metabolism